AGORA2 Campylobacter jejuni subsp jejuni LMG 23269: Sulfur metabolism
Organism: Campylobacter jejuni subsp jejuni LMG 23269
4 reactions and 5 genes.

1. thiol-containing-reductant:hydroperoxide oxidoreductase (H2O2OR)
   2 Aryl thiol + Hydroperoxide <-> H2O + alcohol + Oxidized thiol-containing reductant (R-S-S-R)  (cytosol)
   Genes: WP_002876230.1

2. 2-mercaptoethanesulfonate,acetoacetate:NADP+ oxidoreductase (MESAAOR)
   Acetoacetate + Coenzyme M + NADP+ <-> CO2 + NADPH + 2-(2-Oxopropylthio)ethanesulfonate  (cytosol)
   Genes: WP_002867934.1

3. Thioredoxin reductase (EC 1.8.1.9) (TRDRr)
   H+ + NADPH + Oxidized thioredoxin <-> NADP+ + Reduced thioredoxin  (cytosol)
   Genes: CJE114_RS02970 or CJE114_RS01825

4. Thiosulfate thiol sulfurtransferase (TSULST)
   2 Reduced glutathione + thiosulfate(2-) <-> Oxidized glutathione + Hydrogen sulfide + Sulfite  (cytosol)
   Genes: CJE114_RS06490

Genes: WP_002876230.1, WP_002867934.1, CJE114_RS02970, CJE114_RS01825, CJE114_RS06490